Sphingolipid metabolism in Dethiosulfovibrio peptidovorans DSM 11002
Subsystem of Dethiosulfovibrio_0 (cgj-tang/MAMBO_MCMC_run), a genome-scale metabolic model of Dethiosulfovibrio peptidovorans DSM 11002. It holds 4 reactions and 2 genes.
The model file names no subsystems; reactions are grouped by the subsystem or pathway that their identifiers have in BiGG, VMH, KEGG or MetaCyc, so a group may be only a fragment of its pathway.

- H2O + Ceramide phosphate <=> Phosphate + H+ + Ceramide in the cytosol_0. 3-sn-phosphatidate phosphohydrolase (EC 3.1.3.-, 3.1.3.4), encoded by fig|469381.5.peg.705.
- Ceramide + Lecithin <=> Sphingomyelin + 1,2-Diacyl-sn-glycerol in the cytosol_0. ceramide:phosphatidylcholine cholinephosphotransferase (EC 2.7.8.27), encoded by fig|469381.5.peg.1135.
- H2O + Sphingosine 1-phosphate <=> Phosphate + H+ + Sphingoid in the cytosol_0. 3-sn-phosphatidate phosphohydrolase (EC 3.1.3.-, 3.1.3.4), encoded by fig|469381.5.peg.705.
- H2O + Sphinganine 1-phosphate <=> Phosphate + Sphinganine in the cytosol_0. 3-sn-phosphatidate phosphohydrolase (EC 3.1.3.-, 3.1.3.4), encoded by fig|469381.5.peg.705.